One subsystem of Shewanella_SEED_model (YongNie-PKU/GSMM-models), a genome-scale metabolic model of an organism or community that the file does not name: 15 reactions and 14 genes.
The model file names no subsystems; reactions are grouped by the subsystem or pathway that their identifiers have in BiGG, VMH, KEGG or MetaCyc, so a group may be only a fragment of its pathway.

- ATP + D-Ribose <-> ADP + H+ + ribose-5-phosphate in the cytosol_0. ATP:D-ribose 5-phosphotransferase (EC 2.7.1.15), encoded by ABI40374.1.
- ATP + ribose-5-phosphate <-> AMP + H+ + PRPP in the cytosol_0. ATP D ribose 5 phosphate diphosphotransferase (EC 2.7.6.1), encoded by ABI40243.1.
- Glyceraldehyde3-phosphate + Sedoheptulose7-phosphate <-> ribose-5-phosphate + D-Xylulose5-phosphate in the cytosol_0. Sedoheptulose 7 phosphate D glyceraldehyde 3 phosphate glycolaldehyde transferase (EC 2.2.1.1), encoded by ABI37853.1.
- Ribose 1-phosphate <-> ribose-5-phosphate in the cytosol_0. D-Ribose 1,5-phosphomutase (EC 5.4.2.2, 5.4.2.7), encoded by ABI38119.1.
- D-Ribulose5-phosphate <-> D-Xylulose5-phosphate in the cytosol_0. D-Ribulose-5-phosphate 3-epimerase (EC 5.1.3.1), encoded by ABI40755.1 or ABI38417.1.
- Phosphate + D-Xylulose5-phosphate -> H2O + Glyceraldehyde3-phosphate + Acetylphosphate in the cytosol_0. D Xylulose 5 phosphate D glyceraldehyde 3 phosphate lyase adding phosphate acetyl phosphate forming (EC 4.1.2.22, 4.1.2.9), encoded by ABI40036.1.
- 2-Keto-3-deoxy-6-phosphogluconate <-> Pyruvate + Glyceraldehyde3-phosphate in the cytosol_0. 2 dehydro 3 deoxy D gluconate 6 phosphate D glyceraldehyde 3 phosphate lyase (EC 4.1.2.-, 4.1.2.14), encoded by ABI39116.1 and ABI39116.1.
- Glyceraldehyde3-phosphate + Sedoheptulose7-phosphate <-> D-fructose-6-phosphate + D-Erythrose4-phosphate in the cytosol_0. sedoheptulose 7 phosphate D glyceraldehyde 3 phosphate glyceronetransferase (EC 2.2.1.2), encoded by ABI40038.1.
- deoxyribose-5-phosphate <-> Acetaldehyde + Glyceraldehyde3-phosphate in the cytosol_0. 2 deoxy D ribose 5 phosphate acetaldehyde lyase D glyceraldehyde 3 phosphate forming (EC 4.1.2.4), encoded by ABI38117.1.
- deoxyribose-1-phosphate <-> deoxyribose-5-phosphate in the cytosol_0. 2-Deoxy-D-ribose 1-phosphate 1,5-phosphomutase (EC 5.4.2.7), encoded by ABI38119.1.
- ADP + H+ + deoxyribose-5-phosphate <-> ATP + Thyminose in the cytosol_0. Deoxyribokinase (EC 2.7.1.15), encoded by ABI40374.1.
- NADP + beta-D-Glucose 6-phosphate <-> NADPH + H+ + 6-phospho-D-glucono-1-5-lactone in the cytosol_0. beta-D-Glucose-6-phosphate:NADP+ 1-oxoreductase (EC 1.1.1.49), encoded by ABI39119.1.
- H2O + 6-phospho-D-glucono-1-5-lactone -> H+ + 6-Phospho-D-gluconate in the cytosol_0. 6-Phospho-D-glucono-1,5-lactone lactonohydrolase (EC 3.1.1.31), encoded by ABI39118.1.
- 6-Phospho-D-gluconate -> H2O + 2-Keto-3-deoxy-6-phosphogluconate in the cytosol_0. 6 Phospho D gluconate hydro lyase2 dehydro 3 deoxy 6 phospho D gluconate forming (EC 4.2.1.12), encoded by ABI39117.1.
- NADP + 6-Phospho-D-gluconate -> NADPH + CO2 + D-Ribulose5-phosphate in the cytosol_0. 6-Phospho-D-gluconate:NADP+ 2-oxidoreductase (decarboxylating) (EC 1.1.1.351, 1.1.1.44), encoded by ABI38685.1.

Subsystem: Pentose phosphate pathway